One subsystem of Lactobacillus casei LcA strain Actimel (Tjmoutinho/Lactobacillus), a genome-scale metabolic model of Lacticaseibacillus casei LcA: 45 reactions and 38 genes.
The model file names no subsystems; reactions are grouped by the subsystem or pathway that their identifiers have in BiGG, VMH, KEGG or MetaCyc, so a group may be only a fragment of its pathway.

1. ATP:CMP phosphotransferase, EC 2.7.4.14, 2.7.4.25
   ATP + CMP + H+ <=> ADP + CDP  (cytosol)
   Genes: 1312920_._5_._peg_._1588

2. 2'-Deoxycytidine diphosphate:oxidized-thioredoxin 2'-oxidoreductase, EC 1.17.4.1
   CDP + trdrd => H2O + dCDP + trdox  (cytosol)
   Genes: 1312920_._5_._peg_._1687 and 1312920_._5_._peg_._1688 and 1312920_._5_._peg_._830

3. ATP:dCDP phosphotransferase, EC 2.7.4.6
   ATP + dCDP <=> ADP + dCTP  (cytosol)
   Genes: 1312920_._5_._peg_._821

4. dCTP aminohydrolase (dUMP-forming), EC 3.5.4.30
   2 H2O + dCTP <=> PPi + NH3 + H+ + dUMP  (cytosol)
   Genes: 1312920_._5_._peg_._1730

5. ATP:deoxyuridine 5'-phosphotransferase, EC 2.7.1.21
   ATP + Deoxyuridine <=> ADP + H+ + dUMP  (cytosol)
   Genes: 1312920_._5_._peg_._1364

6. ATP:dUMP phosphotransferase, EC 2.7.4.4, 2.7.4.9
   ATP + H+ + dUMP <=> ADP + dUDP  (cytosol)
   Genes: 1312920_._5_._peg_._1843

7. ATP:dUDP phosphotransferase, EC 2.7.4.6
   ATP + dUDP <=> ADP + dUTP  (cytosol)
   Genes: 1312920_._5_._peg_._821

8. dUTP nucleotidohydrolase, EC 3.6.1.19, 3.6.1.23
   H2O + dUTP => PPi + 2 H+ + dUMP  (cytosol)
   Genes: 1312920_._5_._peg_._2526 or 1312920_._5_._peg_._996

9. 5,10-Methylenetetrahydrofolate:dUMP C-methyltransferase, EC 2.1.1.45
   5-10-Methylenetetrahydrofolate + dUMP => dTMP + Dihydrofolate  (cytosol)
   Genes: 1312920_._5_._peg_._1598

10. ATP:thymidine 5'-phosphotransferase, EC 2.7.1.21
   ATP + Thymidine <=> ADP + H+ + dTMP  (cytosol)
   Genes: 1312920_._5_._peg_._1364

11. ATP:dTMP phosphotransferase, EC 2.7.4.12, 2.7.4.13, 2.7.4.9
   ATP + H+ + dTMP <=> ADP + dTDP  (cytosol)
   Genes: 1312920_._5_._peg_._2453

12. ATP:dTDP phosphotransferase, EC 2.7.4.6
   ATP + dTDP <=> ADP + TTP  (cytosol)
   Genes: 1312920_._5_._peg_._821

13. ATP:dCMP phosphotransferase, EC 2.7.4.14, 2.7.4.25
   ATP + H+ + dCMP <=> ADP + dCDP  (cytosol)
   Genes: 1312920_._5_._peg_._1588

14. NADPH:oxidized-thioredoxin oxidoreductase, EC 1.6.4.5, 1.8.1.9
   NADPH + H+ + trdox <=> NADP + trdrd  (cytosol)
   Genes: 1312920_._5_._peg_._1038 or 1312920_._5_._peg_._899

15. 2'-Deoxyuridine 5'-triphosphate:oxydized-thioredoxin 2'-oxidoreductase, EC 1.17.4.2
   CTP + trdrd => H2O + dCTP + trdox  (cytosol)
   Genes: 1312920_._5_._peg_._128

16. 2'-Deoxyuridine 5'-triphosphate:oxydized-thioredoxin 2'-oxidoreductase, EC 1.17.4.2
   UTP + trdrd => H2O + dUTP + trdox  (cytosol)
   Genes: 1312920_._5_._peg_._128

17. 2'-Deoxyuridine 5'-diphosphate:oxidized-thioredoxin 2'-oxidoreductase, EC 1.17.4.1
   UDP + trdrd => H2O + dUDP + trdox  (cytosol)
   Genes: 1312920_._5_._peg_._1687 and 1312920_._5_._peg_._1688 and 1312920_._5_._peg_._830

18. ATP:CDP phosphotransferase, EC 2.7.4.6
   ATP + CDP <=> ADP + CTP  (cytosol)
   Genes: 1312920_._5_._peg_._821

19. UTP:ammonia ligase(ADP-forming), EC 6.3.4.2
   ATP + NH3 + UTP <=> ADP + Phosphate + CTP + 2 H+  (cytosol)
   Genes: 1312920_._5_._peg_._2752 or 1312920_._5_._peg_._3047

20. dCMP aminohydrolase, EC 3.5.4.12
   H2O + H+ + dCMP => NH3 + dUMP  (cytosol)
   Genes: 1312920_._5_._peg_._1701

21. (S)-Dihydroorotate amidohydrolase, EC 3.5.2.3
   H2O + S-Dihydroorotate <=> H+ + N-Carbamoyl-L-aspartate  (cytosol)
   Genes: 1312920_._5_._peg_._1672

22. ITP:cytidine 5'-phosphotransferase, EC 2.7.1.48
   ITP + Cytidine <=> CMP + H+ + IDP  (cytosol)
   Genes: 1312920_._5_._peg_._1588

23. ITP:uridine 5'-phosphotransferase, EC 2.7.1.48
   ITP + Uridine <=> H+ + IDP + UMP  (cytosol)
   Genes: 1312920_._5_._peg_._1886

24. GTP:uridine 5'-phosphotransferase, EC 2.7.1.48
   GTP + Uridine <=> GDP + H+ + UMP  (cytosol)
   Genes: 1312920_._5_._peg_._1886

25. ATP:UMP phosphotransferase, EC 2.7.4.14, 2.7.4.22, 2.7.4.4
   ATP + H+ + UMP <=> ADP + UDP  (cytosol)
   Genes: 1312920_._5_._peg_._2677 or 1312920_._5_._peg_._1843

26. ATP:uridine 5'-phosphotransferase, EC 2.7.1.48
   ATP + Uridine <=> ADP + H+ + UMP  (cytosol)
   Genes: 1312920_._5_._peg_._1886

27. GTP:cytidine 5'-phosphotransferase, EC 2.7.1.-, 2.7.1.48
   GTP + Cytidine <=> GDP + CMP + H+  (cytosol)
   Genes: 1312920_._5_._peg_._1886

28. 2',3'-Cyclic CMP 3'-nucleotidohydrolase, EC 3.1.4.16
   H2O + 2',3'-Cyclic CMP => H+ + 3'-CMP  (cytosol)
   Genes: 1312920_._5_._peg_._1570

29. 2',3'-Cyclic UMP 3'-nucleotidohydrolase, EC 3.1.4.16
   H2O + 2',3'-Cyclic UMP => H+ + 3'-UMP  (cytosol)
   Genes: 1312920_._5_._peg_._1570

30. hydrogen-carbonate:L-glutamine amido-ligase (ADP-forming, carbamate-phosphorylating), EC 6.3.5.5
   H2O + 2 ATP + L-Glutamine + H2CO3 => 2 ADP + Phosphate + L-Glutamate + 2 H+ + Carbamoylphosphate  (cytosol)
   Genes: 1312920_._5_._peg_._1670 and 1312920_._5_._peg_._1671

31. Carbamoyl-phosphate:L-aspartate carbamoyltransferase, EC 2.1.3.2
   L-Aspartate + Carbamoylphosphate => Phosphate + H+ + N-Carbamoyl-L-aspartate  (cytosol)
   Genes: 1312920_._5_._peg_._1673

32. ATP:cytidine 5'-phosphotransferase, EC 2.7.1.-, 2.7.1.213, 2.7.1.48
   ATP + Cytidine <=> ADP + CMP + H+  (cytosol)
   Genes: 1312920_._5_._peg_._1886

33. Deoxycytidine aminohydrolase, EC 3.5.4.14, 3.5.4.5
   H2O + H+ + Deoxycytidine => NH3 + Deoxyuridine  (cytosol)
   Genes: 1312920_._5_._peg_._1730 or 1312920_._5_._peg_._1854

34. deoxyuridine:orthophosphate 2-deoxy-D-ribosyltransferase, EC 2.4.2.1, 2.4.2.23, 2.4.2.3
   Phosphate + Deoxyuridine <=> Uracil + deoxyribose-1-phosphate  (cytosol)
   Genes: 1312920_._5_._peg_._279 or 1312920_._5_._peg_._2399

35. uracil hydro-lyase (adding D-ribose 5-phosphate;pseudouridine-5'-phosphate-forming), EC 3.2.-.-, 4.2.1.70
   Uracil + ribose-5-phosphate => H2O + Pseudouridine 5'-phosphate  (cytosol)
   Genes: 1312920_._5_._peg_._1582 and 1312920_._5_._peg_._1676 and 1312920_._5_._peg_._926

36. UMP:diphosphate phospho-alpha-D-ribosyltransferase, EC 2.4.2.9
   Uracil + PRPP => PPi + H+ + UMP  (cytosol)
   Genes: 1312920_._5_._peg_._1369 and 1312920_._5_._peg_._1675

37. Uridine:phosphate alpha-D-ribosyltransferase, EC 2.4.2.2, 2.4.2.3
   Phosphate + Uridine <=> Uracil + Ribose 1-phosphate  (cytosol)
   Genes: 1312920_._5_._peg_._2399 or 1312920_._5_._peg_._2545

38. Cytidine:orthophosphate alpha-D-ribosyltransferase, EC 2.4.2.2
   Phosphate + Cytidine <=> Cytosine + Ribose 1-phosphate  (cytosol)
   Genes: 1312920_._5_._peg_._2399

39. (S)-dihydroorotate:fumarate oxidoreductase, EC 1.3.3.1, 1.3.98.1
   O2 + S-Dihydroorotate => H2O2 + Orotate  (cytosol)
   Genes: 1312920_._5_._peg_._1950

40. Orotidine-5'-phosphate:diphosphate phospho-alpha-D-ribosyl-transferase, EC 2.4.2.10
   PRPP + Orotate => PPi + H+ + Orotidylic acid  (cytosol)
   Genes: 1312920_._5_._peg_._1667 or 1312920_._5_._peg_._1968

41. orotidine-5'-phosphate carboxy-lyase (UMP-forming), EC 4.1.1.23
   H+ + Orotidylic acid => CO2 + UMP  (cytosol)
   Genes: 1312920_._5_._peg_._1668

42. Cytidine aminohydrolase, EC 3.5.4.5
   H2O + H+ + Cytidine => NH3 + Uridine  (cytosol)
   Genes: 1312920_._5_._peg_._1730 or 1312920_._5_._peg_._1854

43. ATP:UDP phosphotransferase, EC 2.7.4.6
   ATP + UDP <=> ADP + UTP  (cytosol)
   Genes: 1312920_._5_._peg_._821

44. UTP:L-glutamine amido-ligase (ADP-forming), EC 6.3.4.2
   H2O + ATP + L-Glutamine + UTP => ADP + Phosphate + L-Glutamate + CTP + 2 H+  (cytosol)
   Genes: 1312920_._5_._peg_._2752 or 1312920_._5_._peg_._3047

45. UTP:cytidine 5'-phosphotransferase, EC 2.7.1.48
   UTP + Cytidine <=> UDP + CMP + H+  (cytosol)
   Genes: 1312920_._5_._peg_._1886

Genes: 1312920_._5_._peg_._1588, 1312920_._5_._peg_._821, 1312920_._5_._peg_._128, 1312920_._5_._peg_._1668, 1312920_._5_._peg_._1701, 1312920_._5_._peg_._1667, 1312920_._5_._peg_._1968, 1312920_._5_._peg_._1672, 1312920_._5_._peg_._1886, 1312920_._5_._peg_._1570, 1312920_._5_._peg_._1364, 1312920_._5_._peg_._1582, 1312920_._5_._peg_._1676, 1312920_._5_._peg_._926, 1312920_._5_._peg_._1369, 1312920_._5_._peg_._1675, 1312920_._5_._peg_._2752, 1312920_._5_._peg_._3047, 1312920_._5_._peg_._1673, 1312920_._5_._peg_._1670, 1312920_._5_._peg_._1671, 1312920_._5_._peg_._1730, 1312920_._5_._peg_._2399, 1312920_._5_._peg_._2545, 1312920_._5_._peg_._1843, 1312920_._5_._peg_._1854, 1312920_._5_._peg_._1950, 1312920_._5_._peg_._1687, 1312920_._5_._peg_._1688, 1312920_._5_._peg_._830, 1312920_._5_._peg_._2677, 1312920_._5_._peg_._279, 1312920_._5_._peg_._2526, 1312920_._5_._peg_._996, 1312920_._5_._peg_._2453, 1312920_._5_._peg_._1038, 1312920_._5_._peg_._899, 1312920_._5_._peg_._1598

Subsystem: Pyrimidine metabolism